One subsystem of Generated by homology with MetaCyc database (JunGeng/Microbiota-D3), a genome-scale metabolic model of Coprococcus comes ATCC 27758: 4 reactions and 5 genes.

1. FAD synthetase;FMN adenylyltransferase, EC 2.7.7.2
   ATP + FMN + H+ -> FAD + diphosphate  (system)
   Genes: NQ556_RS06140 [WP_008369299.1] or NQ556_RS07790 [WP_008370570.1]
   Rhea 17238; KEGG R00161

2. 3,4-dihydroxy-2-butanone-4-phosphate synthase;3,4-dihydroxy-2-butanone 4-phosphate synthase;3,4 dihydroxy-2-butanone-4-phosphate synthase, EC 4.1.99.12
   D-ribulose 5-phosphate -> 1-deoxy-L-glycero-tetrulose 4-phosphate + formate + H+  (system)
   Genes: NQ556_RS11490 [WP_008374368.1]
   Rhea 18458; KEGG R07281

3. 6,7-dimethyl-8-ribityllumazine synthase, EC 2.5.1.78
   5-amino-6-(D-ribitylamino)uracil + 1-deoxy-L-glycero-tetrulose 4-phosphate -> 6,7-dimethyl-8-(1-D-ribityl)lumazine + H+ + phosphate + 2 H2O  (system)
   Genes: ribH [WP_008374369.1]
   Rhea 26152; KEGG R04457

4. 5-amino-6-(5-phospho-D-ribitylamino)uracil phosphatase, EC 3.1.3.104
   5-amino-6-(5-phospho-D-ribitylamino)uracil + H2O -> 5-amino-6-(D-ribitylamino)uracil + phosphate  (system)
   Genes: NQ556_RS02820 [WP_044999024.1]
   Rhea 25198; KEGG R07280

Genes: NQ556_RS06140, NQ556_RS07790, NQ556_RS11490, NQ556_RS02820, ribH

Subsystem: flavin biosynthesis II (archaea)